One subsystem of AGORA2 Staphylococcus epidermidis NIHLM040, a genome-scale metabolic model of Staphylococcus epidermidis NIHLM040, version 2.01: 3 reactions and 7 genes.

reaction | equation | compartment | EC | gene rule | PMID
Glycodeoxycholate hydrolysis by bile salt hydrolase (EC 3.5.1.24) | Glycodeoxycholic Acid + H2O → deoxycholic acid + Glycine + H+ | extracellular space | - | WP_002498281.1 or WP_002497793.1 or HMPREF9986_RS02650 or WP_002498204.1 | -
rxn03289 | 3alpha,7alpha,12alpha,24-Tetrahydroxy-5beta-cholestanoyl-CoA + NAD+ ⇌ 3alpha,7alpha,12alpha-trihydroxy-24-oxo-5beta-cholestan-26-oyl-CoA(4-) + H+ + NADH | cytosol | - | HMPREF9986_RS07950 or WP_002498547.1 or HMPREF9986_RS03825 | -
Taurodeoxycholate hydrolysis by bile salt hydrolase (EC 3.5.1.24) | H2O + Taurodeoxycholic acid → deoxycholic acid + Taurine | extracellular space | - | WP_002497793.1 or WP_002498281.1 or WP_002498204.1 or HMPREF9986_RS02650 | -

Genes: WP_002498281.1, WP_002497793.1, HMPREF9986_RS02650, WP_002498204.1, HMPREF9986_RS07950, WP_002498547.1, HMPREF9986_RS03825

Subsystem: Bile acid metabolism